Sulfoquinovose metabolism - Escherichia coli K-12 DH10B
KEGG pathway ecd00566
Organism: Escherichia coli K-12 DH10B (Prokaryotes > Bacteria > Enterobacteria > Escherichia)
Genes are placed on KEGG's reference pathway by orthology. The organism may not use every step.

Sulfoquinovose degradation, sulfoglycolytic Embden-Meyerhof pathway, beta-sulfoquinovose => (S)-DHPS (module M01049, complete in this genome)
Step 1: 6-Sulfo-beta-D-quinovose <=> 6-Deoxy-6-sulfo-D-fructose (R10765, EC 5.3.1.31). Catalysed by sulfoquinovose isomerase: yihS (ECDH10B_4070).
Step 2: 6-Deoxy-6-sulfo-D-fructose => 6-Deoxy-6-sulfo-D-fructose 1-phosphate. ATP + 6-Deoxy-6-sulfo-D-fructose <=> ADP + 6-Deoxy-6-sulfo-D-fructose 1-phosphate (R10970, EC 2.7.1.184). Catalysed by sulfofructose kinase: yihV (ECDH10B_4073).
Step 3: 6-Deoxy-6-sulfo-D-fructose 1-phosphate => (2S)-3-Sulfolactaldehyde. 6-Deoxy-6-sulfo-D-fructose 1-phosphate <=> Glycerone phosphate + (2S)-3-Sulfolactaldehyde (R10760, EC 4.1.2.57). Catalysed by sulfofructosephosphate aldolase: yihT (ECDH10B_4071).
Step 4: (2S)-3-Sulfolactaldehyde => (2S)-2,3-Dihydroxypropane-1-sulfonate. (2S)-2,3-Dihydroxypropane-1-sulfonate + NAD+ <=> (2S)-3-Sulfolactaldehyde + NADH + H+ (R10719, EC 1.1.1.373). Catalysed by 4-hydroxybutyrate dehydrogenase / sulfolactaldehyde 3-reductase: yihU (ECDH10B_4072).

Further reactions
* (2R)-3-Sulfolactate <=> 3-Sulfopyruvate. (2R)-3-Sulfolactate + NAD+ <=> 3-Sulfopyruvate + NADH + H+ (R07136, EC 1.1.1.37). Catalysed by malate dehydrogenase: mdh (ECDH10B_3413).

Other genes on the map
* yihQ (ECDH10B_4068): alpha-glucosidase [K15922; EC 3.2.1.199]
* yihR (ECDH10B_4069): predicted aldose-1-epimerase [K28636; EC 5.1.3.43]

Modules complete in this genome
* Sulfoquinovose degradation, sulfoglycolytic Embden-Meyerhof pathway, beta-sulfoquinovose => (S)-DHPS (M01049)
